Gut microbiome atlas model msp_1217: D-Arginine and D-ornithine metabolism
Organism: Eggerthella sp. CAG:1427 (metagenomic species pangenome msp_1217)
3 reactions.
The model file names no subsystems; reactions are grouped by the subsystem or pathway that their identifiers have in BiGG, VMH, KEGG or MetaCyc, so a group may be only a fragment of its pathway.

1. D-threo-2,4-diaminopentanoate:NADP+ oxidoreductase(phosphorylating) (rxn02931), EC 1.2.1.12, 1.4.1.12
   H2O + NADP + 2,4-Diaminopentanoate <=> NADPH + NH3 + H+ + 2-Amino-4-oxopentanoate  (cytosol)

2. D-Ornithine:2-oxoglutarate aminotransferase (rxn06168), EC 2.6.1.21
   D-Ornithine + 2-Oxo acid <=> H+ + 2-Oxo-5-aminovalerate + D-Amino acid  (cytosol)

3. D-Arginine:2-oxoglutarate aminotransferase (rxn06281), EC 2.6.1.21
   D-Arginine + 2-Oxo acid <=> H+ + 2-Oxo-5-guanidinopentanoate + D-Amino acid  (cytosol)